One subsystem of SRR9206143.asm1 (Gibbons-Lab/2021_microbiome_course_data), a genome-scale metabolic model of an organism or community that the file does not name: 44 reactions and 7 genes.
The model file names no subsystems; reactions are grouped by the subsystem or pathway that their identifiers have in BiGG, VMH, KEGG or MetaCyc, so a group may be only a fragment of its pathway.

- 2,5-diketo-D-gluconate [extracellular space] ⇌ 2,5-diketo-D-gluconate [periplasm]. 2 5 diketo D gluconate transport via diffusion  extracellular to periplasm, no gene assigned.
- 3-Methylbutanoic acid [extracellular space] ⇌ 3-Methylbutanoic acid [periplasm]. 3-methylbutanoic acid transport via diffusion (extracellular to periplasm), no gene assigned.
- 4 Oxopentanoate [extracellular space] ⇌ 4 Oxopentanoate [periplasm]. 4 Oxopentanoate transport via diffusion, no gene assigned.
- Ampicillin [extracellular space] ⇌ Ampicillin [periplasm]. Ampicilin transport  extracellular, no gene assigned.
- L-Carnosine [extracellular space] ⇌ L-Carnosine [periplasm]. L Carnosine transport via diffusion  extracellular to periplasm, no gene assigned.
- Chloramphenicol [periplasm] + H+ [periplasm] → Chloramphenicol [extracellular space] + H+ [cytosol]. Chloramphenicol transport via TolC system, encoded by k141_116_8 or (k141_10_22 and k141_141_33) or (k141_10_22 and k141_141_33 and k141_75_22).
- Carbon monoxide [extracellular space] ⇌ Carbon monoxide [periplasm]. Co transport via diffusion (extracellular to periplasm), spontaneous (no gene).
- Doxorubicin [periplasm] + H+ [periplasm] → Doxorubicin [extracellular space] + H+ [cytosol]. Doxorubicin transport via TolC system, encoded by k141_10_22 and k141_141_33.
- Fe(III)dicitrate [extracellular space] + H+ [periplasm] → Fe(III)dicitrate [periplasm] + H+ [cytosol]. Ferric-dicitrate transport via ton system (extracellular), encoded by k141_140_122.
- Fe-enterobactin [extracellular space] + H+ [periplasm] → Fe-enterobactin [periplasm] + H+ [cytosol]. Fe-enterobactin transport via ton system (extracellular), encoded by k141_140_112.
- Fusidic acid [periplasm] + H+ [periplasm] → Fusidic acid [extracellular space] + H+ [cytosol]. Fusidic acid transport via TolC system, encoded by k141_10_22 and k141_141_33.
- Bicarbonate [extracellular space] ⇌ Bicarbonate [periplasm]. Bicarbonate transport via diffusion (extracellular to periplasm), no gene assigned.
- Heptanoate [extracellular space] → Heptanoate [periplasm]. Heptanoate transport via diffusion  extracellular to periplasm, no gene assigned.
- Indole 3 acetate [periplasm] ⇌ Indole 3 acetate [extracellular space]. Indole 3 acetate transport  exterior, no gene assigned.
- Maltohexaose [extracellular space] → Maltohexaose [periplasm]. Maltohexaose transport via diffusion (extracellular to periplasm) irreversible, no gene assigned.
- Maltose [extracellular space] → Maltose [periplasm]. MaltoseMaltotriose transport via diffusion (extracellular to periplasm) irreversible, no gene assigned.
- 1-O-methyl-Beta-D-glucuronate [extracellular space] ⇌ 1-O-methyl-Beta-D-glucuronate [periplasm]. 1-O-methyl-Beta-D-glucuronate via diffusion (extracellular), no gene assigned.
- M-Xylene [extracellular space] ⇌ M-Xylene [periplasm]. M xylene  outer membrane porin transport, no gene assigned.
- Nitrogen [extracellular space] ⇌ Nitrogen [periplasm]. Nitrogen exchange, diffusion (extra-organism to periplasm), no gene assigned.
- Phenylethyl alcohol [extracellular space] ⇌ Phenylethyl alcohol [periplasm]. Phenylethanol transport difusion, no gene assigned.
- 10 Phenyldecanoic acid [extracellular space] → 10 Phenyldecanoic acid [periplasm]. 1  Phenyldecanoic acid transport via diffusion  extracellular to periplasm, no gene assigned.
- 7 Phenylheptanoic acid [extracellular space] → 7 Phenylheptanoic acid [periplasm]. 7 Phenylheptanoic acid transport via diffusion  extracellular to periplasm, no gene assigned.
- 6 Phenylhexanoic acid [extracellular space] → 6 Phenylhexanoic acid [periplasm]. 6 Phenylhexanoic transport via diffusion  extracellular to periplasm, no gene assigned.
- 9 Phenylnonanoic acid [extracellular space] → 9 Phenylnonanoic acid [periplasm]. 9 Phenylnonanoic acid transport via diffusion  extracellular to periplasm, no gene assigned.
- 8 Phenyloctanoic acid [extracellular space] → 8 Phenyloctanoic acid [periplasm]. 8 Phenyloctanoic acid transport via diffusion  extracellular to periplasm, no gene assigned.
- 5 phenylvaleric acid [extracellular space] → 5 phenylvaleric acid [periplasm]. 5 Phenylvaleric acid transport via diffusion  extracellular to periplasm, no gene assigned.
- 1-Propanol [extracellular space] ⇌ 1-Propanol [periplasm]. Propanol transport via diffusion (extracellular to periplasm), no gene assigned.
- Pentanoate [extracellular space] ⇌ Pentanoate [periplasm]. Pentanoate transport via diffusion (extracellular to periplasm), no gene assigned.
- P-methyltoluene [extracellular space] ⇌ P-methyltoluene [periplasm]. P xylene  outer membrane porin transport, no gene assigned.
- 3 Hydroxy 10 phenyldecanoic acid [periplasm] ⇌ 3 Hydroxy 10 phenyldecanoic acid [extracellular space]. R 3 Hydroxyphenyl acid transport diffusion C100  extracellularperiplasm, no gene assigned.
- 3 Hydroxy 5 phenylpentanoic acic [periplasm] ⇌ 3 Hydroxy 5 phenylpentanoic acic [extracellular space]. R 3 Hydroxyphenyl acid transport diffusion C50  extracellularperiplasm, no gene assigned.
- 3 Hydroxy 6 phenylhexanoic acid [periplasm] ⇌ 3 Hydroxy 6 phenylhexanoic acid [extracellular space]. R 3 Hydroxyphenyl acid transport diffusion C60  extracellularperiplasm, no gene assigned.
- 3 Hydroxy 7 phenylheptanoic acid [periplasm] ⇌ 3 Hydroxy 7 phenylheptanoic acid [extracellular space]. R 3 Hydroxyphenyl acid transport diffusion C70  extracellularperiplasm, no gene assigned.
- 3 Hydroxy 8 phenyloctanoic acid [periplasm] ⇌ 3 Hydroxy 8 phenyloctanoic acid [extracellular space]. R 3 Hydroxyphenyl acid transport diffusion C80  extracellularperiplasm, no gene assigned.
- 3 Hydroxy 9 phenylnonanoic acid [periplasm] ⇌ 3 Hydroxy 9 phenylnonanoic acid [extracellular space]. R 3 Hydroxyphenyl acid transport diffusion C90  extracellularperiplasm, no gene assigned.
- H+ [periplasm] + Salmochelin-S4-Fe-III [extracellular space] → H+ [cytosol] + Salmochelin-S4-Fe-III [periplasm]. Salmochelin S4 Fe III transport via ton system extracellular, encoded by k141_140_122.
- H+ [periplasm] + Siroheme [extracellular space] → H+ [cytosol] + Siroheme [periplasm]. Siroheme ton dependend transport system  extracellular to periplasm, encoded by k141_124_12.
- 2 4 6 Trinitrotoluene [extracellular space] → 2 4 6 Trinitrotoluene [periplasm]. Trinitrotoluene transport via diffusion  extracellular to periplasm  irreversible, no gene assigned.
- Toluene [extracellular space] ⇌ Toluene [periplasm]. Toluene  outer membrane porin transport, no gene assigned.
- H+ [periplasm] + Tetracycline [periplasm] → H+ [cytosol] + Tetracycline [extracellular space]. Tetracycline transport via TolC system, encoded by k141_116_8 or (k141_10_22 and k141_141_33) or (k141_10_22 and k141_141_33 and k141_75_22).
- Novobiocin [extracellular space] ⇌ Novobiocin [periplasm]. Novobiocin transport via diffusion (extracellular to periplasm), spontaneous (no gene).
- H+ [periplasm] + Novobiocin [periplasm] → H+ [cytosol] + Novobiocin [extracellular space]. Novobiocin transport via TolC system, encoded by k141_10_22 and k141_141_33.
- Protoheme [periplasm] → Protoheme [extracellular space]. Protoheme transport irreversible out via diffusion (periplasm to extracellular), no gene assigned.
- H+ [periplasm] + Protoheme [extracellular space] → H+ [cytosol] + Protoheme [periplasm]. Heme ton dependend transport system  extracellular to periplasm, encoded by k141_124_12.

Genes: k141_116_8, k141_10_22, k141_141_33, k141_75_22, k141_140_122, k141_140_112, k141_124_12

Subsystem: Transport, Outer Membrane